Pathway: Monobactam biosynthesis - Wolbachia endosymbiont of Drosophila ananassae
KEGG pathway wea00261
Organism: Wolbachia endosymbiont of Drosophila ananassae (Prokaryotes > Bacteria > Alphaproteobacteria > Wolbachia)
Projected from a reference pathway through KEGG orthologs, so not all of it need apply to this organism.
Class: Metabolism > Biosynthesis of other secondary metabolites

## Reactions
L-Aspartate => 4-Phospho-L-aspartate. ATP + L-Aspartate <=> ADP + 4-Phospho-L-aspartate (R00480, EC 2.7.2.4). Catalysed by aspartate kinase: EA652_0900.
Pyruvate + L-Aspartate 4-semialdehyde => (2S,4S)-4-Hydroxy-2,3,4,5-tetrahydrodipicolinate. L-Aspartate 4-semialdehyde + Pyruvate <=> (2S,4S)-4-Hydroxy-2,3,4,5-tetrahydrodipicolinate + H2O (R10147, EC 4.3.3.7). Catalysed by 4-hydroxy-tetrahydrodipicolinate synthase: dapA (EA652_0605).
(2S,4S)-4-Hydroxy-2,3,4,5-tetrahydrodipicolinate => 2,3,4,5-Tetrahydrodipicolinate. 2,3,4,5-Tetrahydrodipicolinate + NAD+ + H2O <=> (2S,4S)-4-Hydroxy-2,3,4,5-tetrahydrodipicolinate + NADH + H+ (R04198, EC 1.17.1.8). Catalysed by 4-hydroxy-tetrahydrodipicolinate reductase: dapB (EA652_0428).
(2S,4S)-4-Hydroxy-2,3,4,5-tetrahydrodipicolinate => 2,3,4,5-Tetrahydrodipicolinate. 2,3,4,5-Tetrahydrodipicolinate + NADP+ + H2O <=> (2S,4S)-4-Hydroxy-2,3,4,5-tetrahydrodipicolinate + NADPH + H+ (R04199, EC 1.17.1.8). Catalysed by 4-hydroxy-tetrahydrodipicolinate reductase: dapB.

## Other genes on the map
asd (EA652_0894): aspartate-semialdehyde dehydrogenase [K00133; EC 1.2.1.11]
